# Cardiolipin Biosynthesis CL(16:1(9Z)/22:6(4Z,7Z,10Z,13Z,16Z,19Z)/22:5(7Z,10Z,13Z,16Z,19Z)/22:6(4Z,7Z,10Z,13Z,16Z,19Z)) (SMP0069367, PW070380)

Organism: Mus musculus
Category: Metabolic

## Steps
1. NADH + Dihydroxyacetone phosphate + Hydrogen Ion => NAD + Glycerol 3-phosphate; enzyme: Glycerol-3-phosphate dehydrogenase [NAD(+)], cytoplasmic (Gpd1)
2. Palmitoleyl-CoA + Glycerol 3-phosphate => Coenzyme A + LPA(16:1(9Z)/0:0); enzyme: Glycerol-3-phosphate acyltransferase 1, mitochondrial (Gpam)
3. Docosahexaenoyl-CoA + LPA(16:1(9Z)/0:0) => Coenzyme A + PA(16:1(9Z)/22:6(4Z,7Z,10Z,13Z,16Z,19Z)); enzyme: 1-acyl-sn-glycerol-3-phosphate acyltransferase epsilon (Agpat5)
4. Transport: PA(16:1(9Z)/22:6(4Z,7Z,10Z,13Z,16Z,19Z)) [Mitochondrial Outer Membrane] => PA(16:1(9Z)/22:6(4Z,7Z,10Z,13Z,16Z,19Z)) [Mitochondrial Inner Membrane]
5. PA(16:1(9Z)/22:6(4Z,7Z,10Z,13Z,16Z,19Z)) + Cytidine triphosphate => CDP-DG(16:1(9Z)/22:6(4Z,7Z,10Z,13Z,16Z,19Z)) + Pyrophosphate; enzyme: Phosphatidate cytidylyltransferase 2 (Cds2); EC 2.7.7.41
6. CDP-DG(16:1(9Z)/22:6(4Z,7Z,10Z,13Z,16Z,19Z)) + Glycerol 3-phosphate => PGP(16:1(9Z)/22:6(4Z,7Z,10Z,13Z,16Z,19Z)) + Cytidine monophosphate; enzyme: CDP-diacylglycerol--glycerol-3-phosphate 3-phosphatidyltransferase, mitochondrial (Pgs1); EC 2.7.8.5
7. PGP(16:1(9Z)/22:6(4Z,7Z,10Z,13Z,16Z,19Z)) + Water => PG(16:1(9Z)/22:6(4Z,7Z,10Z,13Z,16Z,19Z)) + Phosphate; enzyme: Phosphatidylglycerophosphatase and protein-tyrosine phosphatase 1 (Ptpmt1)
8. PG(16:1(9Z)/22:6(4Z,7Z,10Z,13Z,16Z,19Z)) + CDP-DG(22:5(7Z,10Z,13Z,16Z,19Z)/22:6(4Z,7Z,10Z,13Z,16Z,19Z)) => Cytidine monophosphate + CL(16:1(9Z)/22:6(4Z,7Z,10Z,13Z,16Z,19Z)/22:5(7Z,10Z,13Z,16Z,19Z)/22:6(4Z,7Z,10Z,13Z,16Z,19Z)); enzyme: Cardiolipin synthase (CMP-forming) (Crls1)

## Linked pathways
Glycolysis via Dihydroxyacetone phosphate

## Proteins
Glycerol-3-phosphate acyltransferase 1, mitochondrial (Gpam, Q61586); Phosphatidylglycerophosphatase and protein-tyrosine phosphatase 1 (Ptpmt1, Q66GT5); CDP-diacylglycerol--glycerol-3-phosphate 3-phosphatidyltransferase, mitochondrial (Pgs1, Q8BHF7); Phosphatidate cytidylyltransferase 2 (Cds2, Q99L43); 1-acyl-sn-glycerol-3-phosphate acyltransferase epsilon (Agpat5, Q9D1E8); Cardiolipin synthase (CMP-forming) (Crls1, Q80ZM8); Glycerol-3-phosphate dehydrogenase [NAD(+)], cytoplasmic (Gpd1, P13707)

## Metabolites
CDP-DG(16:1(9Z)/22:6(4Z,7Z,10Z,13Z,16Z,19Z)); CDP-DG(22:5(7Z,10Z,13Z,16Z,19Z)/22:6(4Z,7Z,10Z,13Z,16Z,19Z)); CL(16:1(9Z)/22:6(4Z,7Z,10Z,13Z,16Z,19Z)/22:5(7Z,10Z,13Z,16Z,19Z)/22:6(4Z,7Z,10Z,13Z,16Z,19Z)); Coenzyme A; Cytidine monophosphate; Cytidine triphosphate; Dihydroxyacetone phosphate; Docosahexaenoyl-CoA; Glycerol 3-phosphate; Hydrogen Ion; LPA(16:1(9Z)/0:0); NAD; NADH; PA(16:1(9Z)/22:6(4Z,7Z,10Z,13Z,16Z,19Z)); PG(16:1(9Z)/22:6(4Z,7Z,10Z,13Z,16Z,19Z)); PGP(16:1(9Z)/22:6(4Z,7Z,10Z,13Z,16Z,19Z)); Palmitoleyl-CoA; Phosphate; Pyrophosphate; Water

## Description
Cardiolipin (CL) is an important component of the inner mitochondrial membrane where it constitutes about 20% of the total lipid composition. It is essential for the optimal function of numerous enzymes that are involved in mitochondrial energy metabolism (Wikipedia). Cardiolipin biosynthesis occurs mainly in the mitochondria, but there also exists an alternative synthesis route for CDP-diacylglycerol that takes place in the endoplasmic reticulum. This second route may supplement this pathway. All membrane-localized enzymes are coloured dark green in the image. First, dihydroxyacetone phosphate (or glycerone phosphate) from glycolysis is used by the cytosolic enzyme glycerol-3-phosphate dehydrogenase [NAD(+)] to synthesize sn-glycerol 3-phosphate. Second, the mitochondrial outer membrane enzyme glycerol-3-phosphate acyltransferase esterifies an acyl-group to the sn-1 position of sn-glycerol 3-phosphate to form 1-acyl-sn-glycerol 3-phosphate (lysophosphatidic acid or LPA). Third, the enzyme 1-acyl-sn-glycerol-3-phosphate acyltransferase converts LPA into phosphatidic acid (PA or 1,2-diacyl-sn-glycerol 3-phosphate) by esterifying an acyl-group to the sn-2 position of the glycerol backbone. PA is then transferred to the inner mitochondrial membrane to continue cardiolipin synthesis. Fourth, magnesium-dependent phosphatidate cytidylyltransferase catalyzes the conversion of PA into CDP-diacylglycerol. Fifth, CDP-diacylglycerol--glycerol-3-phosphate 3-phosphatidyltransferase synthesizes phosphatidylglycerophosphate (PGP). Sixth, phosphatidylglycerophosphatase and protein-tyrosine phosphatase dephosphorylates PGP to form phosphatidylglycerol (PG). Last, cardiolipin synthase catalyzes the synthesis of cardiolipin by transferring a phosphatidyl group from a second CDP-diacylglycerol to PG. It requires a divalent metal cation cofactor.